One subsystem of Generic genome-scale metabolic model of Homo sapiens (QuantitativeBiology/ai-hackathon-humangem), a genome-scale metabolic model of Homo sapiens: 7 reactions and 6 genes.

1. Thiamin diphosphate phosphohydrolase, EC 3.6.1.15
   H2O + thiamin-PP -> H+ + Pi + thiamin-P  (mitochondria)
   Genes: NTPCR

2. pyruvate:thiamin diphosphate acetaldehydetransferase (decarboxylating), EC 1.2.4.1
   H+ + pyruvate + thiamin-PP -> 2-(alpha-hydroxyethyl)thiamine-diphosphate + CO2  (mitochondria)
   Genes: (PDHA1 and PDHB) or (PDHA2 and PDHB)

3. ATP:thiamine diphosphotransferase, EC 2.7.6.2
   ATP + thiamin -> AMP + H+ + thiamin-PP  (cytosol)
   Genes: TPK1

4. ATP:thiamine-diphosphate phosphotransferase, EC 2.7.6.2
   ATP + thiamin-PP -> ADP + thiamin-PPP  (cytosol)
   Genes: TPK1

5. Thiamin-triphosphate phosphohydrolase, EC 3.6.1.28
   H2O + thiamin-PPP -> H+ + Pi + thiamin-PP  (cytosol)
   Genes: THTPA

6. Thiamin diphosphate phosphohydrolase, EC 3.6.1.15
   H2O + thiamin-PP -> H+ + Pi + thiamin-P  (cytosol)
   Genes: NTPCR

7. thiamin monophosphate phosphohydrolase
   H2O + thiamin-P -> Pi + thiamin  (cytosol)

Subsystem: Thiamine metabolism